One subsystem of AGORA 1.03 Finegoldia magna ATCC 29328, a genome-scale metabolic model of Finegoldia magna ATCC 29328: 5 reactions.

reaction | equation | compartment | EC | gene rule | PMID
Cobinamide adenyltransferase | ATP + Cobinamide + H+ <=> Adenosyl cobinamide + triphosphate(5-) | cytosol | 2.5.1.17 | unknown gene | -
Adenosyl cobinamide kinase | Adenosyl cobinamide + ATP => Adenosyl cobinamide phosphate + ADP + H+ | cytosol | 2.7.1.156 | unknown gene | -
Adenosyl cobinamide phosphate guanyltransferase | Adenosyl cobinamide phosphate + GTP + H+ => Adenosine-GDP-cobinamide + Diphosphate | cytosol | 2.7.7.62 | unknown gene | -
Adenosylcobalamin 5-phosphate synthase | Adenosine-GDP-cobinamide + N1-(alpha-D-ribosyl)-5,6-dimethylbenzimidazole => Adenosylcobalamin + GMP + H+ | cytosol | 2.7.8.26 | unknown gene | -
alpha-ribazole 5-phosphate phosphatase | N1-(5-Phospho-alpha-D-ribosyl)-5,6-dimethylbenzimidazole + H2O => phosphate + N1-(alpha-D-ribosyl)-5,6-dimethylbenzimidazole | cytosol | 3.1.3.73 | unknown gene | -

Subsystem: Vitamin B12 metabolism